Lactobacillus salivarius strain 778_LSAL (Tjmoutinho/Lactobacillus): Pyrimidine metabolism
Organism: Ligilactobacillus salivarius
39 reactions and 34 genes.
The model file names no subsystems; reactions are grouped by the subsystem or pathway that their identifiers have in BiGG, VMH, KEGG or MetaCyc, so a group may be only a fragment of its pathway.

- ATP + CMP + H+ ⇌ ADP + CDP in the cytosol. ATP:CMP phosphotransferase (EC 2.7.4.14, 2.7.4.25), encoded by 1624_._28_._peg_._39.
- CDP + trdrd → H2O + dCDP + trdox in the cytosol. 2'-Deoxycytidine diphosphate:oxidized-thioredoxin 2'-oxidoreductase (EC 1.17.4.1), encoded by 1624_._28_._peg_._1346 and 1624_._28_._peg_._1347 and 1624_._28_._peg_._1348.
- ATP + dCDP ⇌ ADP + dCTP in the cytosol. ATP:dCDP phosphotransferase (EC 2.7.4.6), encoded by 1624_._28_._peg_._1168.
- ATP + H+ + dCMP ⇌ ADP + dCDP in the cytosol. ATP:dCMP phosphotransferase (EC 2.7.4.14, 2.7.4.25), encoded by 1624_._28_._peg_._39.
- NADPH + H+ + trdox ⇌ NADP + trdrd in the cytosol. NADPH:oxidized-thioredoxin oxidoreductase (EC 1.6.4.5, 1.8.1.9), encoded by 1624_._28_._peg_._1806 or 1624_._28_._peg_._5.
- CTP + trdrd → H2O + dCTP + trdox in the cytosol. 2'-Deoxyuridine 5'-triphosphate:oxydized-thioredoxin 2'-oxidoreductase (EC 1.17.4.2), encoded by 1624_._28_._peg_._1266.
- UTP + trdrd → H2O + dUTP + trdox in the cytosol. 2'-Deoxyuridine 5'-triphosphate:oxydized-thioredoxin 2'-oxidoreductase (EC 1.17.4.2), encoded by 1624_._28_._peg_._1266.
- ATP + dUDP ⇌ ADP + dUTP in the cytosol. ATP:dUDP phosphotransferase (EC 2.7.4.6), encoded by 1624_._28_._peg_._1168.
- H2O + dUTP → PPi + 2 H+ + dUMP in the cytosol. dUTP nucleotidohydrolase (EC 3.6.1.19, 3.6.1.23), encoded by 1624_._28_._peg_._1329.
- ATP + Deoxyuridine ⇌ ADP + H+ + dUMP in the cytosol. ATP:deoxyuridine 5'-phosphotransferase (EC 2.7.1.21), encoded by 1624_._28_._peg_._1285.
- ATP + H+ + dUMP ⇌ ADP + dUDP in the cytosol. ATP:dUMP phosphotransferase (EC 2.7.4.4, 2.7.4.9), encoded by 1624_._28_._peg_._253.
- 5-10-Methylenetetrahydrofolate + dUMP → dTMP + Dihydrofolate in the cytosol. 5,10-Methylenetetrahydrofolate:dUMP C-methyltransferase (EC 2.1.1.45), encoded by 1624_._28_._peg_._152.
- ATP + Thymidine ⇌ ADP + H+ + dTMP in the cytosol. ATP:thymidine 5'-phosphotransferase (EC 2.7.1.21), encoded by 1624_._28_._peg_._1285.
- ATP + H+ + dTMP ⇌ ADP + dTDP in the cytosol. ATP:dTMP phosphotransferase (EC 2.7.4.12, 2.7.4.13, 2.7.4.9), encoded by 1624_._28_._peg_._1356.
- ATP + dTDP ⇌ ADP + TTP in the cytosol. ATP:dTDP phosphotransferase (EC 2.7.4.6), encoded by 1624_._28_._peg_._1168.
- UDP + trdrd → H2O + dUDP + trdox in the cytosol. 2'-Deoxyuridine 5'-diphosphate:oxidized-thioredoxin 2'-oxidoreductase (EC 1.17.4.1), encoded by 1624_._28_._peg_._1346 and 1624_._28_._peg_._1347 and 1624_._28_._peg_._1348.
- ATP + CDP ⇌ ADP + CTP in the cytosol. ATP:CDP phosphotransferase (EC 2.7.4.6), encoded by 1624_._28_._peg_._1168.
- ATP + NH3 + UTP ⇌ ADP + Phosphate + CTP + 2 H+ in the cytosol. UTP:ammonia ligase(ADP-forming) (EC 6.3.4.2), encoded by 1624_._28_._peg_._1430 or 1624_._28_._peg_._1486.
- H2O + H+ + dCMP → NH3 + dUMP in the cytosol. dCMP aminohydrolase (EC 3.5.4.12), encoded by 1624_._28_._peg_._182.
- PRPP + Orotate → PPi + H+ + Orotidylic acid in the cytosol. Orotidine-5'-phosphate:diphosphate phospho-alpha-D-ribosyl-transferase (EC 2.4.2.10), encoded by 1624_._28_._peg_._108 or 1624_._28_._peg_._195.
- H+ + Orotidylic acid → CO2 + UMP in the cytosol. orotidine-5'-phosphate carboxy-lyase (UMP-forming) (EC 4.1.1.23), encoded by 1624_._28_._peg_._109.
- GTP + Uridine ⇌ GDP + H+ + UMP in the cytosol. GTP:uridine 5'-phosphotransferase (EC 2.7.1.48), encoded by 1624_._28_._peg_._125.
- ATP + H+ + UMP ⇌ ADP + UDP in the cytosol. ATP:UMP phosphotransferase (EC 2.7.4.14, 2.7.4.22, 2.7.4.4), encoded by 1624_._28_._peg_._618 or 1624_._28_._peg_._253.
- ATP + Uridine ⇌ ADP + H+ + UMP in the cytosol. ATP:uridine 5'-phosphotransferase (EC 2.7.1.48), encoded by 1624_._28_._peg_._125.
- ITP + Uridine ⇌ H+ + IDP + UMP in the cytosol. ITP:uridine 5'-phosphotransferase (EC 2.7.1.48), encoded by 1624_._28_._peg_._125.
- ITP + Cytidine ⇌ CMP + H+ + IDP in the cytosol. ITP:cytidine 5'-phosphotransferase (EC 2.7.1.48), encoded by 1624_._28_._peg_._39.
- H2O + S-Dihydroorotate ⇌ H+ + N-Carbamoyl-L-aspartate in the cytosol. (S)-Dihydroorotate amidohydrolase (EC 3.5.2.3), encoded by 1624_._28_._peg_._807.
- GTP + Cytidine ⇌ GDP + CMP + H+ in the cytosol. GTP:cytidine 5'-phosphotransferase (EC 2.7.1.-, 2.7.1.48), encoded by 1624_._28_._peg_._125.
- H2O + 2 ATP + L-Glutamine + H2CO3 → 2 ADP + Phosphate + L-Glutamate + 2 H+ + Carbamoylphosphate in the cytosol. hydrogen-carbonate:L-glutamine amido-ligase (ADP-forming, carbamate-phosphorylating) (EC 6.3.5.5), encoded by (1624_._28_._peg_._110 or 1624_._28_._peg_._809) and (1624_._28_._peg_._111 or 1624_._28_._peg_._808).
- L-Aspartate + Carbamoylphosphate → Phosphate + H+ + N-Carbamoyl-L-aspartate in the cytosol. Carbamoyl-phosphate:L-aspartate carbamoyltransferase (EC 2.1.3.2), encoded by 1624_._28_._peg_._806.
- ATP + Cytidine ⇌ ADP + CMP + H+ in the cytosol. ATP:cytidine 5'-phosphotransferase (EC 2.7.1.-, 2.7.1.213, 2.7.1.48), encoded by 1624_._28_._peg_._125.
- H2O + H+ + Deoxycytidine → NH3 + Deoxyuridine in the cytosol. Deoxycytidine aminohydrolase (EC 3.5.4.14, 3.5.4.5), encoded by 1624_._28_._peg_._1676.
- H2O + H+ + Cytidine → NH3 + Uridine in the cytosol. Cytidine aminohydrolase (EC 3.5.4.5), encoded by 1624_._28_._peg_._1676.
- Phosphate + Uridine ⇌ Uracil + Ribose 1-phosphate in the cytosol. Uridine:phosphate alpha-D-ribosyltransferase (EC 2.4.2.2, 2.4.2.3), encoded by 1624_._28_._peg_._1408.
- Uracil + ribose-5-phosphate → H2O + Pseudouridine 5'-phosphate in the cytosol. uracil hydro-lyase (adding D-ribose 5-phosphate;pseudouridine-5'-phosphate-forming) (EC 3.2.-.-, 4.2.1.70), encoded by 1624_._28_._peg_._114 and 1624_._28_._peg_._1739 and 1624_._28_._peg_._564.
- Uracil + PRPP → PPi + H+ + UMP in the cytosol. UMP:diphosphate phospho-alpha-D-ribosyltransferase (EC 2.4.2.9), encoded by 1624_._28_._peg_._113 and 1624_._28_._peg_._1281.
- ATP + UDP ⇌ ADP + UTP in the cytosol. ATP:UDP phosphotransferase (EC 2.7.4.6), encoded by 1624_._28_._peg_._1168.
- H2O + ATP + L-Glutamine + UTP → ADP + Phosphate + L-Glutamate + CTP + 2 H+ in the cytosol. UTP:L-glutamine amido-ligase (ADP-forming) (EC 6.3.4.2), encoded by 1624_._28_._peg_._1430 or 1624_._28_._peg_._1486.
- UTP + Cytidine ⇌ UDP + CMP + H+ in the cytosol. UTP:cytidine 5'-phosphotransferase (EC 2.7.1.48), encoded by 1624_._28_._peg_._125.

Genes: 1624_._28_._peg_._39, 1624_._28_._peg_._1168, 1624_._28_._peg_._1266, 1624_._28_._peg_._109, 1624_._28_._peg_._182, 1624_._28_._peg_._108, 1624_._28_._peg_._195, 1624_._28_._peg_._807, 1624_._28_._peg_._125, 1624_._28_._peg_._1285, 1624_._28_._peg_._114, 1624_._28_._peg_._1739, 1624_._28_._peg_._564, 1624_._28_._peg_._113, 1624_._28_._peg_._1281, 1624_._28_._peg_._1430, 1624_._28_._peg_._1486, 1624_._28_._peg_._806, 1624_._28_._peg_._110, 1624_._28_._peg_._809, 1624_._28_._peg_._111, 1624_._28_._peg_._808, 1624_._28_._peg_._1408, 1624_._28_._peg_._253, 1624_._28_._peg_._1676, 1624_._28_._peg_._1346, 1624_._28_._peg_._1347, 1624_._28_._peg_._1348, 1624_._28_._peg_._618, 1624_._28_._peg_._1329, 1624_._28_._peg_._1356, 1624_._28_._peg_._1806, 1624_._28_._peg_._5, 1624_._28_._peg_._152